KBase model GCF_000300295.4: Vitamin B6 metabolism
Organism: Piscirickettsia salmonis LF-89 = ATCC VR-1361
11 reactions and 8 genes.
The model file names no subsystems; reactions are grouped by the subsystem or pathway that their identifiers have in BiGG, VMH, KEGG or MetaCyc, so a group may be only a fragment of its pathway.

1. D-erythrose 4-phosphate:NAD+ oxidoreductase, EC 1.2.1.72
   H2O + NAD + D-Erythrose4-phosphate => NADH + 2 H+ + 4-Phosphoerythronate  (cytosol)
   Genes: PSLF89_RS20400
   KEGG R01825

2. 4-phospho-D-erythronate:NAD+ 2-oxidoreductase, EC 1.1.1.290
   NAD + 4-Phosphoerythronate <=> NADH + H+ + 2-Oxo-3-hydroxy-4-phosphobutanoate  (cytosol)
   Genes: PSLF89_RS23960
   KEGG R04210

3. O-Phospho-4-hydroxy-L-threonine:2-oxoglutarate aminotransferase, EC 2.6.1.52
   2-Oxoglutarate + 4-(Phosphonooxy)-threonine <=> L-Glutamate + 2-Oxo-3-hydroxy-4-phosphobutanoate  (cytosol)
   Genes: PSLF89_RS29035
   KEGG R05085

4. NAD-dependent threonine 4-phosphate dehydrogenase, EC 1.1.1.262
   NAD + 4-(Phosphonooxy)-threonine <=> NADH + H+ + 2-Amino-3-oxo-4-phosphonooxybutyrate  (cytosol)
   Genes: PSLF89_RS30155
   KEGG R05681

5. ATP:pyridoxal 5'-phosphotransferase, EC 2.7.1.35
   ATP + Pyridoxal <=> ADP + Pyridoxal phosphate + H+  (cytosol)
   Genes: PSLF89_RS24410
   KEGG R00174

6. O-Phospho-4-hydroxy-L-threonine phospho-lyase (adding water), EC 4.2.3.1
   H2O + 4-(Phosphonooxy)-threonine => Phosphate + 4-Hydroxy-L-threonine  (cytosol)
   Genes: PSLF89_RS23405
   KEGG R05086

7. ATP:pyridoxine 5'-phosphotransferase, EC 2.7.1.-, 2.7.1.35
   ATP + Pyridoxol <=> ADP + H+ + Pyridoxine phosphate  (cytosol)
   Genes: PSLF89_RS24410
   KEGG R01909

8. Pyridoxine 5-phosphate:oxygen oxidoreductase (deaminating), EC 1.4.3.5
   O2 + Pyridoxine phosphate => Pyridoxal phosphate + H2O2  (cytosol)
   Genes: PSLF89_RS22715 and PSLF89_RS11585
   KEGG R00278

9. ATP:pyridoxal 5'-phosphotransferase, EC 2.7.1.35
   ATP + PM <=> ADP + H+ + Pyridoxamine phosphate  (cytosol)
   Genes: PSLF89_RS24410
   KEGG R02493

10. Pyridoxamine-5'-phosphate:oxygen oxidoreductase (deaminating), EC 1.4.3.5
   H2O + O2 + Pyridoxamine phosphate => NH3 + Pyridoxal phosphate + H2O2  (cytosol)
   Genes: PSLF89_RS22715 and PSLF89_RS11585
   KEGG R00277

11. Pyridoxal 5-phosphate synthase
   L-Glutamine + Glyceraldehyde3-phosphate + D-Ribulose5-phosphate => 3 H2O + Phosphate + Pyridoxal phosphate + L-Glutamate + H+  (cytosol)

Genes: PSLF89_RS20400, PSLF89_RS22715, PSLF89_RS11585, PSLF89_RS30155, PSLF89_RS23960, PSLF89_RS24410, PSLF89_RS23405, PSLF89_RS29035